Folate biosynthesis in Coprococcus sp. CAG:782 (metagenomic species pangenome msp_0668)
Subsystem of Gut microbiome atlas model msp_0668, a genome-scale metabolic model of Coprococcus sp. CAG:782 (metagenomic species pangenome msp_0668). It holds 12 reactions.
The model file names no subsystems; reactions are grouped by the subsystem or pathway that their identifiers have in BiGG, VMH, KEGG or MetaCyc, so a group may be only a fragment of its pathway.

- H2O + GTP -> Formamidopyrimidine nucleoside triphosphate in the cytosol. GTP 7,8-8,9-dihydrolase (EC 3.5.4.16), no gene assigned.
- H2O + Formamidopyrimidine nucleoside triphosphate <-> Formate + H+ + 2,5-Diaminopyrimidine nucleoside triphosphate in the cytosol. Formamidopyrimidine nucleoside triphosphate 7,8-8,9-dihydrolase (EC 3.5.4.16), no gene assigned.
- 2,5-Diaminopyrimidine nucleoside triphosphate <-> 2,5-Diamino-6-(5'-triphosphoryl-3',4'-trihydroxy-2'-oxopentyl)- amino-4-oxopyrimidine in the cytosol. GTP 7,8-8,9-dihydrolase (EC 3.5.4.16, 6.-.-.-), no gene assigned.
- 2,5-Diamino-6-(5'-triphosphoryl-3',4'-trihydroxy-2'-oxopentyl)- amino-4-oxopyrimidine -> H2O + 7,8-Dihydroneopterin 3'-triphosphate in the cytosol. 2-Amino-4-hydroxy-6-(erythro-1,2,3-trihydroxypropyl) (EC 3.5.4.16), no gene assigned.
- 7,8-Dihydroneopterin 3'-triphosphate <-> H+ + Triphosphate + 6-Pyruvoyltetrahydropterin in the cytosol. 2-Amino-4-hydroxy-6-(erythro-1,2,3-trihydroxypropyl) (EC 4.2.3.12), no gene assigned.
- 3 H2O + 7,8-Dihydroneopterin 3'-triphosphate -> 3 Phosphate + 3 H+ + Dihydroneopterin in the cytosol. 2-Amino-4-hydroxy-6-(erythro-1,2,3-trihydroxypropyl) (EC 3.1.3.1), no gene assigned.
- Dihydroneopterin <-> Glycolaldehyde + 6-hydroxymethyl dihydropterin in the cytosol. 2-Amino-4-hydroxy-6-(D-erythro-1,2,3-trihydroxypropyl)-7,8- (EC 4.1.2.25), no gene assigned.
- ABEE + 6-hydroxymethyl dihydropterin -> H2O + Dihydropteroate in the cytosol. 2-Amino-4-hydroxy-6-hydroxymethyl-7,8-dihydropteridine:4- (EC 2.5.1.15), no gene assigned.
- ATP + L-Glutamate + Dihydropteroate -> ADP + Phosphate + H+ + Dihydrofolate in the cytosol. 7,8-dihydropteroate:L-glutamate ligase (ADP-forming) (EC 6.3.2.12, 6.3.2.17), no gene assigned.
- ATP + 6-hydroxymethyl dihydropterin -> AMP + 2-Amino-4-hydroxy-6-hydroxymethyl-7-8-dihydropteridinediphosphate in the cytosol. ATP:2-amino-4-hydroxy-6-hydroxymethyl-7,8-dihydropteridine (EC 2.7.6.3), no gene assigned.
- ABEE + 2-Amino-4-hydroxy-6-hydroxymethyl-7-8-dihydropteridinediphosphate -> PPi + Dihydropteroate in the cytosol. 2-Amino-4-hydroxy-6-hydroxymethyl-7,8-dihydropteridine- (EC 2.5.1.15), no gene assigned.
- ATP + L-Glutamate + Tetrahydrofolate -> ADP + Phosphate + H+ + THF-L-glutamate in the cytosol. Tetrahydrofolate:L-glutamate gamma-ligase (ADP-forming) (EC 6.3.2.17), no gene assigned.